A KEGG organism pathway
Organism: Nitrogeniibacter mangrovi (Prokaryotes > Bacteria > Betaproteobacteria > Nitrogeniibacter) (part 2 of 2)
Projected from a reference pathway through KEGG orthologs, so not all of it need apply to this organism.

Reaction sequence 13:
Step 8: 5-Methoxy-2-methyl-3-(all-trans-polyprenyl)benzene-1,4-diol => 3-Demethylubiquinol. 5-Methoxy-2-methyl-3-(all-trans-polyprenyl)benzene-1,4-diol + Reduced acceptor + Oxygen <=> 3-Demethylubiquinol + Acceptor + H2O (R12067, EC 1.14.99.60). Catalysed by 3-demethoxyubiquinol 3-hydroxylase: coq7 (G3580_14315).
Step 9: 3-Demethylubiquinol => Ubiquinol. S-Adenosyl-L-methionine + 3-Demethylubiquinol <=> S-Adenosyl-L-homocysteine + Ubiquinol (R12657, EC 2.1.1.64). Catalysed by 2-polyprenyl-6-hydroxyphenyl methylase / 3-demethylubiquinone-9 3-methyltransferase: ubiG.

Reaction sequence 14 (genes listed for only part of it):
Step 1: GTP => 2,5-Diamino-6-(5-phospho-D-ribosylamino)pyrimidin-4(3H)-one. GTP + 4 H2O <=> Formate + 2,5-Diamino-6-(5-phospho-D-ribosylamino)pyrimidin-4(3H)-one + 2 Orthophosphate (R00425, EC 3.5.4.25). Catalysed by GTP cyclohydrolase II: ribA (G3580_01675); 3,4-dihydroxy 2-butanone 4-phosphate synthase / GTP cyclohydrolase II: ribB (G3580_02080).
Step 2: 2,5-Diamino-6-(5-phospho-D-ribosylamino)pyrimidin-4(3H)-one => 5-Amino-6-(5'-phosphoribosylamino)uracil. 2,5-Diamino-6-(5-phospho-D-ribosylamino)pyrimidin-4(3H)-one + H2O <=> 5-Amino-6-(5'-phosphoribosylamino)uracil + Ammonia (R03459, EC 3.5.4.26). Catalysed by diaminohydroxyphosphoribosylaminopyrimidine deaminase / 5-amino-6-(5-phosphoribosylamino)uracil reductase: ribD (G3580_13115).
Step 3: 5-Amino-6-(5'-phosphoribosylamino)uracil => 5-Amino-6-(5'-phospho-D-ribitylamino)uracil. 5-Amino-6-(5'-phospho-D-ribitylamino)uracil + NADP+ <=> 5-Amino-6-(5'-phosphoribosylamino)uracil + NADPH + H+ (R03458, EC 1.1.1.193). Catalysed by diaminohydroxyphosphoribosylaminopyrimidine deaminase / 5-amino-6-(5-phosphoribosylamino)uracil reductase: ribD.
Step 4: 5-Amino-6-(5'-phospho-D-ribitylamino)uracil => 5-Amino-6-(1-D-ribitylamino)uracil. Reaction R07280. No gene is listed for this step.
Step 5: New starting compound: D-Ribulose 5-phosphate => L-3,4-Dihydroxybutan-2-one 4-phosphate. D-Ribulose 5-phosphate <=> L-3,4-Dihydroxybutan-2-one 4-phosphate + Formate (R07281, EC 4.1.99.12). Catalysed by 3,4-dihydroxy 2-butanone 4-phosphate synthase / GTP cyclohydrolase II: ribB.
Step 6: 5-Amino-6-(1-D-ribitylamino)uracil + L-3,4-Dihydroxybutan-2-one 4-phosphate => 6,7-Dimethyl-8-(D-ribityl)lumazine. 5-Amino-6-(1-D-ribitylamino)uracil + L-3,4-Dihydroxybutan-2-one 4-phosphate <=> 6,7-Dimethyl-8-(D-ribityl)lumazine + 2 H2O + Orthophosphate (R04457, EC 2.5.1.78). Catalysed by 6,7-dimethyl-8-ribityllumazine synthase: G3580_02075.
Step 7: 6,7-Dimethyl-8-(D-ribityl)lumazine => Riboflavin. 2 6,7-Dimethyl-8-(D-ribityl)lumazine <=> Riboflavin + 5-Amino-6-(1-D-ribitylamino)uracil (R00066, EC 2.5.1.9). Catalysed by riboflavin synthase: G3580_02085.
Step 8: Riboflavin => FMN. ATP + Riboflavin <=> ADP + FMN (R00549, EC 2.7.1.26). Catalysed by riboflavin kinase / FMN adenylyltransferase: G3580_14205.
Step 9: FMN => FAD. ATP + FMN <=> Diphosphate + FAD (R00161, EC 2.7.7.2). Catalysed by riboflavin kinase / FMN adenylyltransferase: G3580_14205.

Reaction sequence 15:
Step 1: Chorismate <=> 4-Hydroxybenzoate. Reaction R01302 (G3580_03330, G3580_01750), as in step 1 of reaction sequence 13.
Step 2: 4-Hydroxybenzoate + all-trans-Polyprenyl diphosphate => 4-Hydroxy-3-polyprenylbenzoate. Reaction R05000 (ubiA), as in step 2 of reaction sequence 13.
Step 3: 4-Hydroxy-3-polyprenylbenzoate => 2-Polyprenylphenol. Reaction R04985 (ubiD), as in step 3 of reaction sequence 13.
Step 4: 2-Polyprenylphenol => 2-Polyprenyl-6-hydroxyphenol. 2-Polyprenylphenol + Prephenate + Acceptor <=> 2-Polyprenyl-6-hydroxyphenol + Phenylpyruvate + CO2 + Reduced acceptor (R13439, EC 1.97.1.15). Catalysed by 2-(all-trans-polyprenyl)phenol 6-hydroxylase (prephenate) UbiU: G3580_02165; 2-(all-trans-polyprenyl)phenol 6-hydroxylase (prephenate) UbiV: G3580_02160.
Step 5: 2-Polyprenyl-6-hydroxyphenol => 2-Polyprenyl-6-methoxyphenol. Reaction R08769 (ubiG), as in step 5 of reaction sequence 13.
Step 6: 2-Polyprenyl-6-methoxyphenol => 2-Methoxy-6-all-trans-polyprenyl-1,4-benzoquinol. 2-Polyprenyl-6-methoxyphenol + Prephenate + Acceptor <=> 2-Methoxy-6-all-trans-polyprenyl-1,4-benzoquinol + Phenylpyruvate + CO2 + Reduced acceptor (R13440, EC 1.97.1.15). Catalysed by 2-(all-trans-polyprenyl)phenol 6-hydroxylase (prephenate) UbiU: G3580_02165; 2-(all-trans-polyprenyl)phenol 6-hydroxylase (prephenate) UbiV: G3580_02160.
Step 7: 2-Methoxy-6-all-trans-polyprenyl-1,4-benzoquinol => 5-Methoxy-2-methyl-3-(all-trans-polyprenyl)benzene-1,4-diol. Reaction R09737 (ubiE), as in step 7 of reaction sequence 13.
Step 8: 5-Methoxy-2-methyl-3-(all-trans-polyprenyl)benzene-1,4-diol => 3-Demethylubiquinol. 5-Methoxy-2-methyl-3-(all-trans-polyprenyl)benzene-1,4-diol + Prephenate + Acceptor <=> 3-Demethylubiquinol + Phenylpyruvate + CO2 + Reduced acceptor (R13441, EC 1.97.1.15). Catalysed by 2-(all-trans-polyprenyl)phenol 6-hydroxylase (prephenate) UbiU: G3580_02165; 2-(all-trans-polyprenyl)phenol 6-hydroxylase (prephenate) UbiV: G3580_02160.
Step 9: 3-Demethylubiquinol => Ubiquinol. Reaction R12657 (ubiG), as in step 9 of reaction sequence 13.

Reaction sequence 16:
Step 1: L-Glutamine => Carbamoyl phosphate. 2 ATP + L-Glutamine + HCO3- + H2O <=> 2 ADP + Orthophosphate + L-Glutamate + Carbamoyl phosphate (R00575, EC 6.3.5.5). Catalysed by carbamoyl-phosphate synthase large subunit: G3580_04575, carB (G3580_11215); carbamoyl-phosphate synthase small subunit: carA (G3580_11220).
Step 2: Carbamoyl phosphate => N-Carbamoyl-L-aspartate. Carbamoyl phosphate + L-Aspartate <=> Orthophosphate + N-Carbamoyl-L-aspartate (R01397, EC 2.1.3.2). Catalysed by aspartate carbamoyltransferase catalytic subunit: G3580_04110.
Step 3: N-Carbamoyl-L-aspartate => (S)-Dihydroorotate. (S)-Dihydroorotate + H2O <=> N-Carbamoyl-L-aspartate (R01993, EC 3.5.2.3). Catalysed by dihydroorotase: G3580_04105, pyrC (G3580_04825).
Step 4: (S)-Dihydroorotate => Orotate. (S)-Dihydroorotate + Quinone <=> Orotate + Hydroquinone (R01868, EC 1.3.5.2). Catalysed by dihydroorotate dehydrogenase: G3580_07755, G3580_11075.
Step 5: Orotate + 5-Phospho-alpha-D-ribose 1-diphosphate => Orotidine 5'-phosphate. Orotidine 5'-phosphate + Diphosphate <=> Orotate + 5-Phospho-alpha-D-ribose 1-diphosphate (R01870, EC 2.4.2.10). Catalysed by orotate phosphoribosyltransferase: pyrE (G3580_01690).
Step 6: Orotidine 5'-phosphate => UMP. Orotidine 5'-phosphate <=> UMP + CO2 (R00965, EC 4.1.1.23). Catalysed by orotidine-5'-phosphate decarboxylase: pyrF (G3580_06330).

Reaction sequence 17 (genes listed for only part of it):
Step 1: Sulfur-carrier protein => Adenylyl-[sulfur-carrier protein]. Reaction R07459. No gene is listed for this step.
Step 2: Adenylyl-[sulfur-carrier protein] => Thiocarboxy-[sulfur-carrier protein]. Reaction R07461. No gene is listed for this step.
Step 3: New starting compound: L-Tyrosine => Iminoglycine. Reaction R10246. No gene is listed for this step.
Step 4: 1-Deoxy-D-xylulose 5-phosphate + Iminoglycine + Thiocarboxy-[sulfur-carrier protein] => 2-[(2R,5Z)-2-Carboxy-4-methylthiazol-5(2H)-ylidene]ethyl phosphate. 1-Deoxy-D-xylulose 5-phosphate + Iminoglycine + Thiocarboxy-[sulfur-carrier protein] <=> 2-[(2R,5Z)-2-Carboxy-4-methylthiazol-5(2H)-ylidene]ethyl phosphate + Sulfur-carrier protein + 2 H2O (R10247, EC 2.8.1.10). Catalysed by thiazole synthase: G3580_01605, G3580_04400.
Step 5: 2-[(2R,5Z)-2-Carboxy-4-methylthiazol-5(2H)-ylidene]ethyl phosphate => 2-(2-Carboxy-4-methylthiazol-5-yl)ethyl phosphate. Reaction R09977. No gene is listed for this step.
Step 6: New starting compound: Aminoimidazole ribotide => 4-Amino-2-methyl-5-(phosphooxymethyl)pyrimidine. Aminoimidazole ribotide + S-Adenosyl-L-methionine <=> 4-Amino-2-methyl-5-(phosphooxymethyl)pyrimidine + 5'-Deoxyadenosine + L-Methionine + Formate + CO (R03472, EC 4.1.99.17). Catalysed by phosphomethylpyrimidine synthase: thiC (G3580_04320), thiC (G3580_04435).
Step 7: 4-Amino-2-methyl-5-(phosphooxymethyl)pyrimidine => 4-Amino-5-hydroxymethyl-2-methylpyrimidine diphosphate. ATP + 4-Amino-2-methyl-5-(phosphooxymethyl)pyrimidine <=> ADP + 4-Amino-5-hydroxymethyl-2-methylpyrimidine diphosphate (R04509, EC 2.7.4.7). Catalysed by hydroxymethylpyrimidine/phosphomethylpyrimidine kinase: G3580_04165, thiD (G3580_04445).
Step 8: 4-Amino-5-hydroxymethyl-2-methylpyrimidine diphosphate + 2-(2-Carboxy-4-methylthiazol-5-yl)ethyl phosphate => Thiamin monophosphate. 4-Amino-5-hydroxymethyl-2-methylpyrimidine diphosphate + 2-(2-Carboxy-4-methylthiazol-5-yl)ethyl phosphate <=> Thiamin monophosphate + Diphosphate + CO2 (R10712, EC 2.5.1.3). Catalysed by thiamine-phosphate pyrophosphorylase: G3580_04170.
Step 9: Thiamin monophosphate => Thiamin diphosphate. ATP + Thiamin monophosphate <=> ADP + Thiamin diphosphate (R00617, EC 2.7.4.16). Catalysed by thiamine-monophosphate kinase: thiL (G3580_02045).

Reaction sequence 18 (genes listed for only part of it):
Step 1: D-Erythrose 4-phosphate <=> 4-Phospho-D-erythronate. D-Erythrose 4-phosphate + NAD+ + H2O <=> 4-Phospho-D-erythronate + NADH + H+ (R01825, EC 1.2.1.72). Catalysed by D-erythrose 4-phosphate dehydrogenase: G3580_05645.
Step 2: 4-Phospho-D-erythronate <=> 2-Oxo-3-hydroxy-4-phosphobutanoate. Reaction R04210. No gene is listed for this step.
Step 3: 2-Oxo-3-hydroxy-4-phosphobutanoate <=> O-Phospho-4-hydroxy-L-threonine. O-Phospho-4-hydroxy-L-threonine + 2-Oxoglutarate <=> 2-Oxo-3-hydroxy-4-phosphobutanoate + L-Glutamate (R05085, EC 2.6.1.52). Catalysed by phosphoserine aminotransferase: serC (G3580_06830), serC (G3580_07750).
Step 4: O-Phospho-4-hydroxy-L-threonine => 2-Amino-3-oxo-4-phosphonooxybutyrate. O-Phospho-4-hydroxy-L-threonine + NAD+ <=> 2-Amino-3-oxo-4-phosphonooxybutyrate + NADH + H+ (R05681, EC 1.1.1.262). Catalysed by 4-hydroxythreonine-4-phosphate dehydrogenase: pdxA (G3580_05545).
Step 5: 2-Amino-3-oxo-4-phosphonooxybutyrate => 3-Amino-2-oxopropyl phosphate. 2-Amino-3-oxo-4-phosphonooxybutyrate <=> 3-Amino-2-oxopropyl phosphate + CO2 (R07406, EC 1.1.1.262). Catalysed by 4-hydroxythreonine-4-phosphate dehydrogenase: pdxA.
Step 6: 3-Amino-2-oxopropyl phosphate => Pyridoxine phosphate. 3-Amino-2-oxopropyl phosphate + 1-Deoxy-D-xylulose 5-phosphate <=> Pyridoxine phosphate + Orthophosphate + 2 H2O (R05838, EC 2.6.99.2). Catalysed by pyridoxine 5-phosphate synthase: G3580_09030.
Step 7: Pyridoxine phosphate => Pyridoxal phosphate. Reaction R00278. No gene is listed for this step.

Reaction sequence 19 (genes listed for only part of it):
Step 1: Tetrahydrofolate => 5,10-Methylenetetrahydrofolate. 5,10-Methylenetetrahydrofolate + Glycine + H2O <=> Tetrahydrofolate + L-Serine (R00945, EC 2.1.2.1). Catalysed by glycine hydroxymethyltransferase: G3580_13105.
Step 2: 5,10-Methylenetetrahydrofolate <=> 5,10-Methenyltetrahydrofolate. 5,10-Methylenetetrahydrofolate + NADP+ <=> 5,10-Methenyltetrahydrofolate + NADPH (R01220, EC 1.5.1.5). Catalysed by methylenetetrahydrofolate dehydrogenase (NADP+) / methenyltetrahydrofolate cyclohydrolase: folD (G3580_05290), folD (G3580_13750).
Step 3: 5,10-Methenyltetrahydrofolate <=> 10-Formyltetrahydrofolate. 5,10-Methenyltetrahydrofolate + H2O <=> 10-Formyltetrahydrofolate + H+ (R01655, EC 3.5.4.9). Catalysed by methylenetetrahydrofolate dehydrogenase (NADP+) / methenyltetrahydrofolate cyclohydrolase: folD.
Step 4: 10-Formyltetrahydrofolate => Tetrahydrofolate. Reaction R00943. No gene is listed for this step.

Reaction sequence 20 (genes listed for only part of it):
Step 1: L-Valine <=> 3-Methyl-2-oxobutanoic acid. L-Valine + 2-Oxoglutarate <=> 3-Methyl-2-oxobutanoic acid + L-Glutamate (R01214, EC 2.6.1.42). Catalysed by branched-chain amino acid aminotransferase: G3580_00205, G3580_12200.
Step 2: 3-Methyl-2-oxobutanoic acid => 2-Dehydropantoate. 5,10-Methylenetetrahydrofolate + 3-Methyl-2-oxobutanoic acid + H2O <=> Tetrahydrofolate + 2-Dehydropantoate (R01226, EC 2.1.2.11). Catalysed by 3-methyl-2-oxobutanoate hydroxymethyltransferase: panB (G3580_12935).
Step 3: 2-Dehydropantoate => (R)-Pantoate. Reaction R02472. No gene is listed for this step.
Step 4: New starting compound: L-Aspartate => beta-Alanine. Reaction R00489. No gene is listed for this step.
Step 5: (R)-Pantoate + beta-Alanine => Pantothenate. ATP + (R)-Pantoate + beta-Alanine <=> AMP + Diphosphate + Pantothenate (R02473, EC 6.3.2.1). Catalysed by pantoate--beta-alanine ligase: G3580_12940.

Further reactions:
- Uroporphyrinogen III => Precorrin 2. 2 S-Adenosyl-L-methionine + Uroporphyrinogen III <=> 2 S-Adenosyl-L-homocysteine + Precorrin 2 (R03194, EC 2.1.1.107). Catalysed by uroporphyrin-III C-methyltransferase: cobA (G3580_02950); uroporphyrin-III C-methyltransferase: G3580_05475.
- Sirohydrochlorin => Cobalt-sirohydrochlorin. Sirohydrochlorin + Cobalt ion <=> Cobalt-sirohydrochlorin + 2 H+ (R05807, EC 4.99.1.3). Catalysed by sirohydrochlorin cobaltochelatase: G3580_16190.
- Cobyrinate => Cob(II)yrinate a,c diamide. Cobyrinate + 2 L-Glutamine + 2 ATP + 2 H2O <=> Cob(II)yrinate a,c diamide + 2 L-Glutamate + 2 ADP + 2 Orthophosphate (R05815, EC 6.3.5.11). Catalysed by cobyrinic acid a,c-diamide synthase: G3580_12225.
- Hydrogenobyrinate => Hydrogenobyrinate a,c diamide. Hydrogenobyrinate + 2 L-Glutamine + 2 ATP + 2 H2O <=> Hydrogenobyrinate a,c diamide + 2 Orthophosphate + 2 L-Glutamate + 2 ADP (R05224, EC 6.3.5.9). Catalysed by cobyrinic acid a,c-diamide synthase: G3580_12225.
- 1,4-Dihydroxy-2-naphthoate + all-trans-Polyprenyl diphosphate => Demethylmenaquinol. all-trans-Polyprenyl diphosphate + 1,4-Dihydroxy-2-naphthoate <=> Demethylmenaquinol + Diphosphate + CO2 (R10757, EC 2.5.1.74). Catalysed by 1,4-dihydroxy-2-naphthoate polyprenyltransferase: G3580_02690.
- Demethylmenaquinol => Menaquinol. Demethylmenaquinol + S-Adenosyl-L-methionine <=> Menaquinol + S-Adenosyl-L-homocysteine (R09736, EC 2.1.1.163). Catalysed by demethylmenaquinone methyltransferase / 2-methoxy-6-polyprenyl-1,4-benzoquinol methylase: ubiE.
- Coproporphyrin III => Fe-coproporphyrin III. Fe-coproporphyrin III + 2 H+ <=> Coproporphyrin III + Fe2+ (R11329, EC 4.99.1.9). Catalysed by protoporphyrin/coproporphyrin ferrochelatase: G3580_11265.
- D-Mannose 1-phosphate => GDP-mannose. GTP + D-Mannose 1-phosphate <=> Diphosphate + GDP-mannose (R00885, EC 2.7.7.13). Catalysed by mannose-1-phosphate guanylyltransferase: G3580_03470.
- D-Glucose 1-phosphate => UDP-glucose. UTP + D-Glucose 1-phosphate <=> Diphosphate + UDP-glucose (R00289, EC 2.7.7.9). Catalysed by UTP--glucose-1-phosphate uridylyltransferase: galU (G3580_10510).
- UDP-glucose => UDP-glucuronate. UDP-glucose + H2O + 2 NAD+ <=> UDP-glucuronate + 2 NADH + 2 H+ (R00286, EC 1.1.1.22). Catalysed by UDPglucose 6-dehydrogenase: G3580_06875.
- [5-(Aminomethyl)furan-3-yl]methyl phosphate => [5-(Aminomethyl)furan-3-yl]methyl diphosphate. [5-(Aminomethyl)furan-3-yl]methyl phosphate + ATP <=> [5-(Aminomethyl)furan-3-yl]methyl diphosphate + ADP (R11039, EC 2.7.4.31). Catalysed by 5-(aminomethyl)-3-furanmethanol phosphate kinase: G3580_02745.
- 3-Aminopropanal => beta-Alanine. 3-Aminopropanal + NAD+ + H2O <=> beta-Alanine + NADH + H+ (R00904, EC 1.2.1.3). Catalysed by aldehyde dehydrogenase (NAD+): G3580_12775.
- 8-Amino-7-(carboxyamino)nonanoate => Dethiobiotin. 8-Amino-7-(carboxyamino)nonanoate + ATP <=> Dethiobiotin + ADP + Orthophosphate (R12934, EC 6.3.3.3). Catalysed by dethiobiotin synthetase: bioD.
- Siroheme => 12,18-Didecarboxysiroheme. Siroheme <=> 12,18-Didecarboxysiroheme + 2 CO2 (R12000, EC 4.1.1.111). Catalysed by siroheme decarboxylase: G3580_16660, G3580_16665, G3580_16670.
- Chorismate => 4-Amino-4-deoxychorismate. Chorismate + L-Glutamine <=> 4-Amino-4-deoxychorismate + L-Glutamate (R01716, EC 2.6.1.85). Catalysed by para-aminobenzoate synthetase / 4-amino-4-deoxychorismate lyase: pabB (G3580_10205).
- 4-Amino-4-deoxychorismate => 4-Aminobenzoate. 4-Amino-4-deoxychorismate <=> 4-Aminobenzoate + Pyruvate (R05553, EC 4.1.3.38). Catalysed by para-aminobenzoate synthetase / 4-amino-4-deoxychorismate lyase: pabB.
- Phylloquinone => Phylloquinol. Phylloquinone + NADH + H+ <=> Phylloquinol + NAD+ (R03816, EC 1.6.5.2). Catalysed by NAD(P)H dehydrogenase (quinone): G3580_00570, G3580_17275; NAD(P)H dehydrogenase (quinone): wrbA (G3580_06345), G3580_15605.
- Heme => Heme O. Heme + H2O + trans,trans-Farnesyl diphosphate <=> Heme O + Diphosphate (R07411, EC 2.5.1.141). Catalysed by heme o synthase: G3580_05210.
- Heme O => Heme A. Heme O + H2O + 2 Acceptor <=> Heme A + 2 Reduced acceptor (R07412, EC 1.17.99.9). Catalysed by heme a synthase: G3580_05205.
- GTP => 7,8-Dihydroneopterin 3'-triphosphate. GTP + H2O <=> 7,8-Dihydroneopterin 3'-triphosphate + Formate (R00424, EC 3.5.4.16). Catalysed by GTP cyclohydrolase IA: folE; GTP cyclohydrolase IB: G3580_14250.
- 7,8-Dihydroneopterin 3'-triphosphate => 6-Pyruvoyltetrahydropterin. 7,8-Dihydroneopterin 3'-triphosphate <=> 6-Pyruvoyltetrahydropterin + Triphosphate (R04286, EC 4.2.3.12). Catalysed by 6-pyruvoyltetrahydropterin/6-carboxytetrahydropterin synthase: queD (G3580_10805).
- 4-Methyl-5-(2-phosphooxyethyl)thiazole + 4-Amino-5-hydroxymethyl-2-methylpyrimidine diphosphate => Thiamin monophosphate. 4-Amino-5-hydroxymethyl-2-methylpyrimidine diphosphate + 4-Methyl-5-(2-phosphooxyethyl)thiazole <=> Diphosphate + Thiamin monophosphate (R03223, EC 2.5.1.3). Catalysed by thiamine-phosphate pyrophosphorylase: G3580_04170.
- Menaquinone => Menaquinol. Menaquinone + H+ + NADH <=> Menaquinol + NAD+ (R02964, EC 1.6.5.2). Catalysed by NAD(P)H dehydrogenase (quinone): G3580_00570, G3580_17275; NAD(P)H dehydrogenase (quinone): wrbA, G3580_15605.
- NAD+ => NADP+. ATP + NAD+ <=> ADP + NADP+ (R00104, EC 2.7.1.23). Catalysed by NAD+ kinase: G3580_11255.
- Dihydrofolate <=> Folate. Dihydrofolate + NAD+ <=> Folate + NADH + H+ (R02235, EC 1.5.1.3). Catalysed by dihydrofolate reductase: folA.
- Folate => Tetrahydrofolate. Tetrahydrofolate + 2 NAD+ <=> Folate + 2 NADH + 2 H+ (R00937, EC 1.5.1.3). Catalysed by dihydrofolate reductase: folA.
- Tetrahydrofolate <=> THF-L-glutamate. ATP + Tetrahydrofolate + L-Glutamate <=> ADP + Orthophosphate + THF-L-glutamate (R00942, EC 6.3.2.17). Catalysed by dihydrofolate synthase / folylpolyglutamate synthase: folC.
- Folate => Tetrahydrofolate. Tetrahydrofolate + 2 NADP+ <=> Folate + 2 NADPH + 2 H+ (R00940, EC 1.5.1.3). Catalysed by dihydrofolate reductase: folA.
- Dihydrofolate <=> Folate. Dihydrofolate + NADP+ <=> Folate + NADPH + H+ (R02236, EC 1.5.1.3). Catalysed by dihydrofolate reductase: folA.
- UDP-glucuronate <=> UDP-D-galacturonate (R01385, EC 5.1.3.6). Catalysed by UDP-glucuronate 4-epimerase: G3580_04505.
- 4-Amino-5-hydroxymethyl-2-methylpyrimidine => 4-Amino-2-methyl-5-(phosphooxymethyl)pyrimidine. ATP + 4-Amino-5-hydroxymethyl-2-methylpyrimidine <=> ADP + 4-Amino-2-methyl-5-(phosphooxymethyl)pyrimidine (R03471, EC 2.7.1.49). Catalysed by hydroxymethylpyrimidine/phosphomethylpyrimidine kinase: G3580_04165, thiD.
- Enzyme N6-(dihydrolipoyl)lysine <=> Enzyme N6-(lipoyl)lysine. Enzyme N6-(dihydrolipoyl)lysine + NAD+ <=> Enzyme N6-(lipoyl)lysine + NADH + H+ (R07618, EC 1.8.1.4). Catalysed by dihydrolipoyl dehydrogenase: lpdA (G3580_04405), lpdA (G3580_08825), lpdA (G3580_13780).
- L-Methionine => S-Adenosyl-L-methionine. Orthophosphate + Diphosphate + S-Adenosyl-L-methionine <=> ATP + L-Methionine + H2O (R00177, EC 2.5.1.6). Catalysed by S-adenosylmethionine synthetase: G3580_02585.
- Cob(I)alamin => Cobamide coenzyme. ATP + Cob(I)alamin <=> Triphosphate + Cobamide coenzyme (R01492, EC 2.5.1.17). Catalysed by cob(I)alamin adenosyltransferase: G3580_12280; cob(I)alamin adenosyltransferase: cobO.
- Biopterin => Tetrahydrobiopterin. Tetrahydrobiopterin + 2 NADP+ <=> Biopterin + 2 NADPH + 2 H+ (R01812, EC 1.5.1.33). Catalysed by pteridine reductase: G3580_01980.
- 3-(4-Hydroxyphenyl)pyruvate => Homogentisate. 3-(4-Hydroxyphenyl)pyruvate + Oxygen <=> Homogentisate + CO2 (R02521, EC 1.13.11.27). Catalysed by 4-hydroxyphenylpyruvate dioxygenase: hppD (G3580_16910).
- L-Cysteine => [Enzyme]-S-sulfanylcysteine. [Enzyme]-cysteine + L-Cysteine <=> [Enzyme]-S-sulfanylcysteine + L-Alanine (R07460, EC 2.8.1.7). Catalysed by cysteine desulfurase: G3580_10595, G3580_10600, nifS (G3580_18645).
- Reduced FMN => Dimethylbenzimidazole. Reduced FMN + Oxygen <=> Dimethylbenzimidazole + D-Erythrose 4-phosphate + H2O (R09083, EC 1.13.11.79). Catalysed by 5,6-dimethylbenzimidazole synthase: bluB (G3580_05625).
- Biopterin => 7,8-Dihydrobiopterin. 7,8-Dihydrobiopterin + NADP+ <=> Biopterin + NADPH + H+ (R12644, EC 1.5.1.33). Catalysed by pteridine reductase: G3580_01980.
- 7,8-Dihydrobiopterin => Tetrahydrobiopterin. Tetrahydrobiopterin + NADP+ <=> 7,8-Dihydrobiopterin + NADPH + H+ (R11765, EC 1.5.1.3, 1.5.1.33). Catalysed by dihydrofolate reductase: folA; pteridine reductase: G3580_01980.
- THF-polyglutamate <=> THF-polyglutamate. ATP + THF-polyglutamate(n) + L-Glutamate <=> ADP + Orthophosphate + THF-polyglutamate(n+1) (R04241, EC 6.3.2.17). Catalysed by dihydrofolate synthase / folylpolyglutamate synthase: folC.

Other genes on the map:
- G3580_02155: sterol-binding protein [K24843]

Name of this pathway: Biosynthesis of cofactors - Nitrogeniibacter mangrovi
KEGG pathway azq01240

Modules complete in this genome:
- Tetrahydrofolate biosynthesis, GTP => THF (M00126)
- Adenine ribonucleotide biosynthesis, IMP => ADP,ATP (M00049)
- Pyrimidine ribonucleotide biosynthesis, UMP => UDP/UTP,CDP/CTP (M00052)
- NAD biosynthesis, aspartate => quinolinate => NAD (M00115)
- Glutathione biosynthesis, glutamate => glutathione (M00118)
- Coenzyme A biosynthesis, pantothenate => CoA (M00120)
- Heme biosynthesis, plants and bacteria, glutamate => heme (M00121)
- Cobalamin biosynthesis, cobyrinate a,c-diamide => cobalamin (M00122)
- Biotin biosynthesis, pimeloyl-ACP/CoA => biotin (M00123)
- Pimeloyl-ACP biosynthesis, BioC-BioH pathway, malonyl-ACP => pimeloyl-ACP (M00572)
- Lipoic acid biosynthesis, plants and bacteria, octanoyl-ACP => dihydrolipoyl-E2/H (M00881)
- Molybdenum cofactor biosynthesis, GTP => molybdenum cofactor (M00880)
